Arnold2014_WT_cold_Loopless_tpt1 (HAHerrmann/FluxSamplingCol0Fum2): serine synthesis
Organism: Arabidopsis thaliana
3 reactions and 6 genes.

reaction | equation | compartment | EC | gene rule | PMID
PGA dehydrogenase | 3-Phosphoglycerate + Nicotinamide adenine dinucleotide => 3-Phosphohydroxypyruvate + Nicotinamide adenine dinucleotide - reduced + H+, proton | chloroplast | 1.1.1.95 | AT3G19480 or EDA9 [AT4G34200] or PGDH [AT1G17745] | - Closed in the default model.
PSer aminotransferase | Glutamate + 3-Phosphohydroxypyruvate => alpha-Ketoglutarate, 2-Oxoglutarate + O-Phosphoserine | chloroplast | 2.6.1.52 | PSAT [AT4G35630] or AT2G17630 | - Closed in the default model.
PSer phosphatase | O-Phosphoserine + H2O, water => Orthophosphate + Serine | chloroplast | 3.1.3.3 | PSP [AT1G18640] | - Closed in the default model.